Citrate cycle (TCA cycle) in Zhongshania aliphaticivorans
Subsystem of KBase model GCF_001586255.1, a genome-scale metabolic model of Zhongshania aliphaticivorans. It holds 11 reactions and 11 genes.
The model file names no subsystems; reactions are grouped by the subsystem or pathway that their identifiers have in BiGG, VMH, KEGG or MetaCyc, so a group may be only a fragment of its pathway.

- NAD + L-Malate ⇌ NADH + Oxaloacetate + H+ in the cytosol. (S)-malate:NAD+ oxidoreductase (EC 1.1.1.299, 1.1.1.37), encoded by AZF00_RS10720. KEGG R00342.
- H2O + Acetyl-CoA + Oxaloacetate → CoA + H+ + Citrate in the cytosol. acetyl-CoA:oxaloacetate C-acetyltransferase (thioester-hydrolysing) (EC 2.3.3.1, 2.3.3.16, 2.3.3.3), encoded by gltA. KEGG R00351.
- Citrate ⇌ H2O + cis-Aconitate in the cytosol. citrate hydro-lyase (cis-aconitate-forming) (EC 4.2.1.3, 4.2.1.4), encoded by acnB or acnA. KEGG R01325.
- Isocitrate ⇌ H2O + cis-Aconitate in the cytosol. isocitrate hydro-lyase (cis-aconitate-forming) (EC 4.2.1.3), encoded by acnB or acnA. KEGG R01900.
- ATP + CoA + Succinate ⇌ ADP + Phosphate + Succinyl-CoA in the cytosol. Succinate:CoA ligase (ADP-forming) (EC 6.2.1.5), encoded by sucD and sucC. KEGG R00405.
- Succinyl-CoA + Dihydrolipoamide ⇌ CoA + S-Succinyldihydrolipoamide in the cytosol. succinyl-CoA:enzyme N6-(dihydrolipoyl)lysine S-succinyltransferase (EC 2.3.1.61), encoded by odhB. KEGG R02570.
- Lipoamide + 3-Carboxy-1-hydroxypropyl-ThPP ⇌ TPP + S-Succinyldihydrolipoamide in the cytosol. 3-Carboxy-1-hydroxypropyl-ThPP:lipoamde (EC 1.2.4.2), encoded by AZF00_RS09825. KEGG R03316.
- 2-Oxoglutarate + TPP + H+ → CO2 + 3-Carboxy-1-hydroxypropyl-ThPP in the cytosol. 2-Oxoglutarate:Thiamin diphosphate 2-oxidoreductase(decarboxylating (EC 1.2.4.2), encoded by AZF00_RS09825. KEGG R00621.
- L-Malate ⇌ H2O + Fumarate in the cytosol. (S)-malate hydro-lyase (fumarate-forming) (EC 4.2.1.2), encoded by AZF00_RS14295 or AZF00_RS10850. KEGG R01082.
- NADP + Isocitrate ⇌ NADPH + H+ + Oxalosuccinate in the cytosol. Isocitrate:NADP+ oxidoreductase (decarboxylating) (EC 1.1.1.42), encoded by icd. KEGG R01899.
- H+ + Oxalosuccinate → CO2 + 2-Oxoglutarate in the cytosol. oxalosuccinate carboxy-lyase (2-oxoglutarate-forming) (EC 1.1.1.42, 4.1.1.-), encoded by icd. KEGG R00268.